One subsystem of Roseburia_intestinalis_M50/1_SEED_model (LuisSoares/MMinte), a genome-scale metabolic model of Roseburia intestinalis M50/1: 6 reactions and 13 genes.
The model file names no subsystems; reactions are grouped by the subsystem or pathway that their identifiers have in BiGG, VMH, KEGG or MetaCyc, so a group may be only a fragment of its pathway.

1. dTTP:alpha-D-glucose-1-phosphate thymidylyltransferase, EC 2.7.7.24
   Glucose-1-phosphate + TTP <=> PPi + dTDPglucose  (cytosol_0)
   Genes: fig|657315.3.peg.1485 or RefSeq.657315.3.FP929049.CDS.431573.432451.fwd

2. dTDPglucose 4,6-hydro-lyase, EC 4.2.1.46
   dTDPglucose => H2O + dTDP-4-oxo-6-deoxy-D-glucose  (cytosol_0)
   Genes: fig|657315.3.peg.1520 or fig|657315.3.peg.1484 or RefSeq.657315.3.FP929049.CDS.430286.431368.fwd

3. dTDP-4-dehydro-6-deoxy-D-glucose 3,5-epimerase, EC 5.1.3.13
   dTDP-4-oxo-6-deoxy-D-glucose <=> dTDP-4-oxo-L-rhamnose  (cytosol_0)
   Genes: fig|657315.3.peg.1865 or fig|657315.3.peg.1486 or RefSeq.657315.3.FP929049.CDS.432478.433062.fwd

4. dTDP-6-deoxy-L-mannose:NADP+ 4-oxidoreductase, EC 1.1.1.133
   NADP + dTDP-rhamnose <=> NADPH + H+ + dTDP-4-oxo-L-rhamnose  (cytosol_0)
   Genes: (RefSeq.657315.3.FP929049.CDS.427702.428574.fwd or fig|657315.3.peg.1482) or (RefSeq.657315.3.FP929049.CDS.427702.428574.fwd or fig|657315.3.peg.1482)

5. 1D myo Inositol 3 phosphate phosphohydrolase, EC 3.1.3.25
   H2O + Inositol 3-phosphate => Phosphate + L-Inositol  (cytosol_0)
   Genes: fig|657315.3.peg.1002

6. ATP:D-glucose 6-phosphotransferase, EC 2.7.1.1, 2.7.1.2
   ATP + D-Glucose <=> ADP + H+ + D-glucose-6-phosphate  (cytosol_0)
   Genes: fig|657315.3.peg.2968 or RefSeq.657315.3.FP929049.CDS.137911.138849.fwd

Genes: fig|657315.3.peg.1865, fig|657315.3.peg.1486, RefSeq.657315.3.FP929049.CDS.432478.433062.fwd, fig|657315.3.peg.1520, fig|657315.3.peg.1484, RefSeq.657315.3.FP929049.CDS.430286.431368.fwd, fig|657315.3.peg.1485, RefSeq.657315.3.FP929049.CDS.431573.432451.fwd, fig|657315.3.peg.1002, fig|657315.3.peg.2968, RefSeq.657315.3.FP929049.CDS.137911.138849.fwd, RefSeq.657315.3.FP929049.CDS.427702.428574.fwd, fig|657315.3.peg.1482

Subsystem: Streptomycin biosynthesis